Microbial metabolism in diverse environments - Staphylothermus marinus
KEGG pathway smr01120
Organism: Staphylothermus marinus (Prokaryotes > Archaea > Thermoproteota > Staphylothermus)
Derived from the reference map by orthology, which does not show that the pathway is active here.
Class: Pathway map

Pentose phosphate pathway, archaea, fructose-6P => ribose-5P (module M00580, complete in this genome)
1. D-Fructose 6-phosphate <=> D-arabino-Hex-3-ulose 6-phosphate. D-arabino-Hex-3-ulose 6-phosphate <=> D-Fructose 6-phosphate (R05339, EC 5.3.1.27). Catalysed by 6-phospho-3-hexuloisomerase: Smar_0385.
2. D-arabino-Hex-3-ulose 6-phosphate <=> D-Ribulose 5-phosphate. D-Ribulose 5-phosphate + Formaldehyde <=> D-arabino-Hex-3-ulose 6-phosphate (R05338, EC 4.1.2.43). Catalysed by 3-hexulose-6-phosphate synthase: Smar_0492.
3. D-Ribulose 5-phosphate <=> D-Ribose 5-phosphate. D-Ribose 5-phosphate <=> D-Ribulose 5-phosphate (R01056, EC 5.3.1.6). Catalysed by ribose 5-phosphate isomerase A: Smar_0990.

Assimilatory sulfate reduction, sulfate => H2S (module M00176, partly present)
1. Sulfate <=> Adenylyl sulfate. ATP + Sulfate <=> Diphosphate + Adenylyl sulfate (R00529, EC 2.7.7.4). Catalysed by sulfate adenylyltransferase: Smar_0337.
2. Adenylyl sulfate <=> 3'-Phosphoadenylyl sulfate. ATP + Adenylyl sulfate <=> ADP + 3'-Phosphoadenylyl sulfate (R00509, EC 2.7.1.25). Catalysed by adenylylsulfate kinase: Smar_0339.
3. 3'-Phosphoadenylyl sulfate <=> Sulfite. Thioredoxin + 3'-Phosphoadenylyl sulfate <=> Thioredoxin disulfide + Sulfite + Adenosine 3',5'-bisphosphate (R02021, EC 1.8.4.8). Catalysed by phosphoadenosine phosphosulfate reductase: Smar_1007.
4. Sulfite <=> Hydrogen sulfide. Reaction R00858 or R00859. No gene is listed for this step.

Further reactions
  Acetyl-CoA <=> Malonyl-CoA. ATP + Acetyl-CoA + HCO3- <=> ADP + Orthophosphate + Malonyl-CoA (R00742, EC 6.4.1.2). Catalysed by biotin carboxyl carrier protein: Smar_1427.
  Propanoyl-CoA <=> (S)-Methylmalonyl-CoA. ATP + Propanoyl-CoA + HCO3- <=> ADP + Orthophosphate + (S)-Methylmalonyl-CoA (R01859, EC 6.4.1.3). Catalysed by biotin carboxyl carrier protein: Smar_1427.
  Acetoacetyl-CoA <=> Acetyl-CoA. 2 Acetyl-CoA <=> CoA + Acetoacetyl-CoA (R00238, EC 2.3.1.9). Catalysed by acetyl-CoA C-acetyltransferase: Smar_1425.
  Acetyl-CoA <=> Pyruvate. 2 Reduced ferredoxin + Acetyl-CoA + CO2 + 2 H+ <=> 2 Oxidized ferredoxin + Pyruvate + CoA (R01196, EC 1.2.7.1, 1.2.7.11). Catalysed by pyruvate ferredoxin oxidoreductase alpha subunit: Smar_0998, Smar_1449; pyruvate ferredoxin oxidoreductase beta subunit: Smar_0997, Smar_1450; pyruvate ferredoxin oxidoreductase delta subunit: Smar_0999, Smar_1448; pyruvate ferredoxin oxidoreductase gamma subunit: Smar_1000, Smar_1447; 2-oxoglutarate/2-oxoacid ferredoxin oxidoreductase subunit alpha: Smar_1444; 2-oxoglutarate/2-oxoacid ferredoxin oxidoreductase subunit beta: Smar_1443.
  Pyruvate <=> Phosphoenolpyruvate. ATP + Pyruvate + H2O <=> AMP + Phosphoenolpyruvate + Orthophosphate (R00199, EC 2.7.9.2). Catalysed by pyruvate, water dikinase: Smar_0141.
  Pyruvate <=> Oxaloacetate. ATP + Pyruvate + HCO3- <=> ADP + Orthophosphate + Oxaloacetate (R00344, EC 6.4.1.1). Catalysed by pyruvate carboxylase subunit B: Smar_0341.
  Succinate <=> Succinyl-CoA. ATP + Succinate + CoA <=> ADP + Orthophosphate + Succinyl-CoA (R00405, EC 6.2.1.5). Catalysed by succinyl-CoA synthetase alpha subunit: Smar_0471; succinyl-CoA synthetase beta subunit: Smar_0470.
  Succinyl-CoA <=> 2-Oxoglutarate. 2 Reduced ferredoxin + Succinyl-CoA + CO2 + 2 H+ <=> 2 Oxidized ferredoxin + 2-Oxoglutarate + CoA (R01197, EC 1.2.7.11, 1.2.7.3). Catalysed by 2-oxoglutarate/2-oxoacid ferredoxin oxidoreductase subunit alpha: Smar_1444; 2-oxoglutarate/2-oxoacid ferredoxin oxidoreductase subunit beta: Smar_1443.
  2-Oxoglutarate <=> L-Glutamate. L-Glutamate + NADP+ + H2O <=> 2-Oxoglutarate + Ammonia + NADPH + H+ (R00248, EC 1.4.1.13, 1.4.1.3). Catalysed by glutamate dehydrogenase (NAD(P)+): Smar_0497; glutamate synthase (NADPH) small chain: Smar_1055.
  CO2 + D-Ribulose 1,5-bisphosphate <=> 3-Phospho-D-glycerate. D-Ribulose 1,5-bisphosphate + CO2 + H2O <=> 2 3-Phospho-D-glycerate (R00024, EC 4.1.1.39). Catalysed by ribulose-bisphosphate carboxylase large chain: Smar_1051.
  3-Phospho-D-glycerate <=> 3-Phospho-D-glyceroyl phosphate. ATP + 3-Phospho-D-glycerate <=> ADP + 3-Phospho-D-glyceroyl phosphate (R01512, EC 2.7.2.3). Catalysed by phosphoglycerate kinase: Smar_0240.
  3-Phospho-D-glyceroyl phosphate <=> D-Glyceraldehyde 3-phosphate. D-Glyceraldehyde 3-phosphate + Orthophosphate + NAD+ <=> 3-Phospho-D-glyceroyl phosphate + NADH + H+ (R01061, EC 1.2.1.59). Catalysed by glyceraldehyde-3-phosphate dehydrogenase (NAD(P)+) (phosphorylating): Smar_0241.
  3-Phospho-D-glyceroyl phosphate <=> D-Glyceraldehyde 3-phosphate. D-Glyceraldehyde 3-phosphate + Orthophosphate + NADP+ <=> 3-Phospho-D-glyceroyl phosphate + NADPH + H+ (R01063, EC 1.2.1.59). Catalysed by glyceraldehyde-3-phosphate dehydrogenase (NAD(P)+) (phosphorylating): Smar_0241.
  D-Glyceraldehyde 3-phosphate <=> Glycerone phosphate (R01015, EC 5.3.1.1). Catalysed by triosephosphate isomerase (TIM): Smar_0901.
  D-Glyceraldehyde 3-phosphate + Glycerone phosphate <=> D-Fructose 1,6-bisphosphate. D-Fructose 1,6-bisphosphate <=> Glycerone phosphate + D-Glyceraldehyde 3-phosphate (R01068, EC 4.1.2.13). Catalysed by fructose 1,6-bisphosphate aldolase/phosphatase: Smar_0902; fructose-bisphosphate aldolase, class I: Smar_1596.
  D-Fructose 1,6-bisphosphate <=> D-Fructose 6-phosphate. D-Fructose 1,6-bisphosphate + H2O <=> D-Fructose 6-phosphate + Orthophosphate (R00762, EC 3.1.3.11). Catalysed by fructose 1,6-bisphosphate aldolase/phosphatase: Smar_0902.
  D-Erythrose 4-phosphate + Glycerone phosphate <=> Sedoheptulose 1,7-bisphosphate. Sedoheptulose 1,7-bisphosphate <=> Glycerone phosphate + D-Erythrose 4-phosphate (R01829, EC 4.1.2.13). Catalysed by fructose-bisphosphate aldolase, class I: Smar_1596.
  Glycine <=> L-Serine. 5,10-Methylenetetrahydrofolate + Glycine + H2O <=> Tetrahydrofolate + L-Serine (R00945, EC 2.1.2.1). Catalysed by glycine hydroxymethyltransferase: Smar_1110.
  D-Glycerate <=> 2-Phospho-D-glycerate. D-Glycerate + ATP <=> 2-Phospho-D-glycerate + ADP (R08572, EC 2.7.1.165). Catalysed by glycerate 2-kinase: Smar_0737.
  2-Phospho-D-glycerate <=> Phosphoenolpyruvate. 2-Phospho-D-glycerate <=> Phosphoenolpyruvate + H2O (R00658, EC 4.2.1.11). Catalysed by enolase 1/2/3: Smar_1274.
  D-Fructose 6-phosphate <=> alpha-D-Glucose 6-phosphate. alpha-D-Glucose 6-phosphate <=> D-Fructose 6-phosphate (R13199, EC 5.3.1.9). Catalysed by glucose/mannose-6-phosphate isomerase: Smar_1156.
  alpha-D-Glucose 6-phosphate <=> beta-D-Glucose 6-phosphate (R02739, EC 5.3.1.9). Catalysed by glucose/mannose-6-phosphate isomerase: Smar_1156.
  5-Methyl-5,6,7,8-tetrahydromethanopterin + Coenzyme M => 2-(Methylthio)ethanesulfonate. 5-Methyl-5,6,7,8-tetrahydromethanopterin + Coenzyme M + 2 Sodium cation(side 1) <=> 5,6,7,8-Tetrahydromethanopterin + 2-(Methylthio)ethanesulfonate + 2 Sodium cation(side 2) (R04347, EC 7.2.1.4). Catalysed by tetrahydromethanopterin S-methyltransferase subunit H: Smar_0413.
  D-Glyceraldehyde <=> D-Glycerate. D-Glyceraldehyde + H2O + Oxidized ferredoxin <=> D-Glycerate + H+ + Reduced ferredoxin (R08571, EC 1.2.7.5). Catalysed by aldehyde:ferredoxin oxidoreductase: Smar_0668, Smar_1199.
  Dimethylamine <=> 2-(Methylthio)ethanesulfonate. Dimethylamine + Coenzyme M <=> 2-(Methylthio)ethanesulfonate + Methylamine (R09999, EC 2.1.1.247, 2.1.1.249). Catalysed by dimethylamine corrinoid protein: Smar_0415.
  Acetate <=> Acetyl-CoA. ATP + Acetate + CoA <=> ADP + Acetyl-CoA + Orthophosphate (R00229, EC 6.2.1.13). Catalysed by acetate---CoA ligase (ADP-forming) subunit alpha: Smar_0449, Smar_1241; acetate---CoA ligase (ADP-forming) subunit beta: Smar_1242.
  Pyruvate <=> Phosphoenolpyruvate. ATP + Pyruvate <=> ADP + Phosphoenolpyruvate (R00200, EC 2.7.1.40). Catalysed by pyruvate kinase: Smar_0899.
  Pyruvate <=> Acetyl-CoA. Pyruvate + CoA + NAD+ <=> Acetyl-CoA + CO2 + NADH + H+ (R00209, EC 1.2.1.104). Catalysed by dihydrolipoyl dehydrogenase: Smar_1115.
  L-Glutamate <=> L-Glutamine. 2 L-Glutamate + NADP+ <=> L-Glutamine + 2-Oxoglutarate + NADPH + H+ (R00114, EC 1.4.1.13). Catalysed by glutamate synthase (NADPH) small chain: Smar_1055.
  L-Glutamate <=> 2-Oxoglutarate. L-Glutamate + NAD+ + H2O <=> 2-Oxoglutarate + Ammonia + NADH + H+ (R00243, EC 1.4.1.3). Catalysed by glutamate dehydrogenase (NAD(P)+): Smar_0497.
  2-Oxoglutarate <=> Succinyl-CoA. 2-Oxoglutarate + CoA + NAD+ <=> Succinyl-CoA + CO2 + NADH + H+ (R08549, EC 1.2.1.105). Catalysed by dihydrolipoyl dehydrogenase: Smar_1115.
  4-Aminobutanoate <=> Succinate semialdehyde. 4-Aminobutanoate + 2-Oxoglutarate <=> Succinate semialdehyde + L-Glutamate (R01648, EC 2.6.1.19). Catalysed by 4-aminobutyrate aminotransferase: Smar_1591.
  L-Glutamate <=> L-Glutamyl-tRNA(Glu). tRNA(Glu) + L-Glutamate + ATP <=> L-Glutamyl-tRNA(Glu) + Diphosphate + AMP (R05578, EC 6.1.1.17). Catalysed by glutamyl-tRNA synthetase: Smar_0824.
  3-Phospho-D-glycerate <=> 3-Phosphonooxypyruvate. 3-Phospho-D-glycerate + NAD+ <=> 3-Phosphonooxypyruvate + NADH + H+ (R01513, EC 1.1.1.95). Catalysed by D-3-phosphoglycerate dehydrogenase / 2-oxoglutarate reductase: Smar_0554.
  D-Glyceraldehyde 3-phosphate <=> 3-Phospho-D-glycerate. D-Glyceraldehyde 3-phosphate + NADP+ + H2O <=> 3-Phospho-D-glycerate + NADPH + H+ (R01058, EC 1.2.1.90). Catalysed by glyceraldehyde-3-phosphate dehydrogenase [NAD(P)+]: Smar_0084.
  D-Glyceraldehyde 3-phosphate <=> 3-Phospho-D-glycerate. D-Glyceraldehyde 3-phosphate + H2O + 2 Oxidized ferredoxin <=> 3-Phospho-D-glycerate + 2 H+ + 2 Reduced ferredoxin (R07159, EC 1.2.7.6). Catalysed by glyceraldehyde-3-phosphate dehydrogenase (ferredoxin): Smar_1582.
  D-Glyceraldehyde 3-phosphate <=> 3-Phospho-D-glycerate. D-Glyceraldehyde 3-phosphate + NAD+ + H2O <=> 3-Phospho-D-glycerate + NADH + H+ (R10860, EC 1.2.1.90). Catalysed by glyceraldehyde-3-phosphate dehydrogenase [NAD(P)+]: Smar_0084.
  D-Ribose 5-phosphate <=> 5-Phospho-alpha-D-ribose 1-diphosphate. ATP + D-Ribose 5-phosphate <=> AMP + 5-Phospho-alpha-D-ribose 1-diphosphate (R01049, EC 2.7.6.1). Catalysed by ribose-phosphate pyrophosphokinase: Smar_1238.
  Glutaconyl-1-CoA <=> Crotonoyl-CoA. Glutaconyl-1-CoA <=> Crotonoyl-CoA + CO2 (R03028, EC 1.3.8.6, 7.2.4.5). Catalysed by carboxybiotin decarboxylase: Smar_1504; glutaconyl-CoA/methylmalonyl-CoA decarboxylase subunit delta: Smar_1503.
  Hydrogen sulfide + O-Acetyl-L-serine <=> Acetate + L-Cysteine. O-Acetyl-L-serine + Hydrogen sulfide <=> L-Cysteine + Acetate (R00897, EC 2.5.1.47). Catalysed by cysteine synthase: Smar_0354.
  L-Serine <=> 5,10-Methylenetetrahydromethanopterin. L-Serine + 5,6,7,8-Tetrahydromethanopterin <=> 5,10-Methylenetetrahydromethanopterin + Glycine + H2O (R09099, EC 2.1.2.1). Catalysed by glycine hydroxymethyltransferase: Smar_1110.
  2-Phospho-D-glycerate <=> 3-Phospho-D-glycerate (R01518, EC 5.4.2.12). Catalysed by 2,3-bisphosphoglycerate-independent phosphoglycerate mutase: Smar_0332.
  alpha-D-Glucose 6-phosphate <=> beta-D-Fructose 6-phosphate (R02740, EC 5.3.1.9). Catalysed by glucose/mannose-6-phosphate isomerase: Smar_1156.
  4-Hydroxybenzoate <=> Phenol. 4-Hydroxybenzoate <=> Phenol + CO2 (R01238, EC 4.1.1.61). Catalysed by flavin prenyltransferase: Smar_1127.
  Links Coenzyme M + 5-Methyl-H4SPT and 2-(Methylthio)ethanesulfonate + Tetrahydrosarcinapterin. 5-Methyl-H4SPT + Coenzyme M + 2 Sodium cation(side 1) <=> Tetrahydrosarcinapterin + 2-(Methylthio)ethanesulfonate + 2 Sodium cation(side 2) (R12291, EC 7.2.1.4). Catalysed by tetrahydromethanopterin S-methyltransferase subunit H: Smar_0413.
  Ammonia <=> L-Glutamine. ATP + L-Glutamate + Ammonia <=> ADP + Orthophosphate + L-Glutamine (R00253, EC 6.3.1.2). Catalysed by glutamine synthetase: Smar_0183.
  Carbamoyl phosphate <=> Ammonia + CO2. ATP + Ammonia + HCO3- <=> ADP + Carbamoyl phosphate + H2O (R00150, EC 2.7.2.2). Catalysed by carbamate kinase: Smar_0235.
  Ethanol <=> Acetaldehyde. Ethanol + NAD+ <=> Acetaldehyde + NADH + H+ (R00754, EC 1.1.1.1). Catalysed by alcohol dehydrogenase, propanol-preferring: Smar_1072.
  D-Fructose 1-phosphate <=> Glycerone phosphate. D-Fructose 1-phosphate <=> Glycerone phosphate + D-Glyceraldehyde (R02568, EC 4.1.2.13). Catalysed by fructose 1,6-bisphosphate aldolase/phosphatase: Smar_0902; fructose-bisphosphate aldolase, class I: Smar_1596.
  beta-D-Glucose <=> beta-D-Glucose 6-phosphate. ATP + beta-D-Glucose <=> ADP + beta-D-Glucose 6-phosphate (R01600, EC 2.7.1.2). Catalysed by glucokinase: Smar_1514.
  alpha-D-Glucose <=> alpha-D-Glucose 6-phosphate. ATP + alpha-D-Glucose <=> ADP + alpha-D-Glucose 6-phosphate (R01786, EC 2.7.1.2). Catalysed by glucokinase: Smar_1514.
  D-Glucose 1-phosphate <=> alpha-D-Glucose 6-phosphate (R00959, EC 5.4.2.2). Catalysed by phosphomannomutase / phosphoglucomutase: Smar_1286.
  O-Phospho-L-homoserine <=> L-Threonine. O-Phospho-L-homoserine + H2O <=> L-Threonine + Orthophosphate (R01466, EC 4.2.3.1). Catalysed by threonine synthase: Smar_0094, Smar_0185, Smar_0884.
  N-Succinyl-LL-2,6-diaminoheptanedioate <=> LL-2,6-Diaminoheptanedioate. N-Succinyl-LL-2,6-diaminoheptanedioate + H2O <=> Succinate + LL-2,6-Diaminoheptanedioate (R02734, EC 3.5.1.18). Catalysed by succinyl-diaminopimelate desuccinylase: Smar_0138.
  L-Fuculose 1-phosphate <=> (S)-Lactaldehyde + Glycerone phosphate. L-Fuculose 1-phosphate <=> Glycerone phosphate + (S)-Lactaldehyde (R02262, EC 4.1.2.17). Catalysed by L-fuculose-phosphate aldolase: Smar_1169.
  O-Phospho-L-serine <=> 3-Phosphonooxypyruvate. O-Phospho-L-serine + 2-Oxoglutarate <=> 3-Phosphonooxypyruvate + L-Glutamate (R04173, EC 2.6.1.52). Catalysed by phosphoserine transaminase: Smar_0553.
  trans-3-Chloro-2-propene-1-ol <=> trans-3-Chloroallyl aldehyde. trans-3-Chloro-2-propene-1-ol + NAD+ <=> trans-3-Chloroallyl aldehyde + NADH + H+ (R05233, EC 1.1.1.1). Catalysed by alcohol dehydrogenase, propanol-preferring: Smar_1072.
  cis-3-Chloro-2-propene-1-ol <=> cis-3-Chloroallyl aldehyde. cis-3-Chloro-2-propene-1-ol + NAD+ <=> cis-3-Chloroallyl aldehyde + NADH + H+ (R05234, EC 1.1.1.1). Catalysed by alcohol dehydrogenase, propanol-preferring: Smar_1072.
  1-Hydroxymethylnaphthalene <=> 1-Naphthaldehyde. 1-Hydroxymethylnaphthalene + NAD+ <=> 1-Naphthaldehyde + NADH + H+ (R06917, EC 1.1.1.1). Catalysed by alcohol dehydrogenase, propanol-preferring: Smar_1072.
  (2-Naphthyl)methanol <=> 2-Naphthaldehyde. (2-Naphthyl)methanol + NAD+ <=> 2-Naphthaldehyde + NADH + H+ (R06927, EC 1.1.1.1). Catalysed by alcohol dehydrogenase, propanol-preferring: Smar_1072.
  2,4-Diamino-6-nitrotoluene <=> 2,4-Diamino-6-hydroxylaminotoluene (R08034, EC 1.2.7.1). Catalysed by pyruvate ferredoxin oxidoreductase alpha subunit: Smar_0998, Smar_1449; pyruvate ferredoxin oxidoreductase beta subunit: Smar_0997, Smar_1450; pyruvate ferredoxin oxidoreductase delta subunit: Smar_0999, Smar_1448; pyruvate ferredoxin oxidoreductase gamma subunit: Smar_1000, Smar_1447.

Modules complete in this genome
  Pentose phosphate pathway, archaea, fructose-6P => ribose-5P (M00580)

Related pathways
  Glycolysis / Gluconeogenesis; Citrate cycle (TCA cycle); Pentose phosphate pathway; Fructose and mannose metabolism; Purine metabolism; Glycine, serine and threonine metabolism; Lysine biosynthesis; Lysine degradation; Tyrosine metabolism; Benzoate degradation; Inositol phosphate metabolism; Pyruvate metabolism; Chloroalkane and chloroalkene degradation; Naphthalene degradation; Glyoxylate and dicarboxylate metabolism; Methane metabolism; Carbon fixation by Calvin cycle; Other carbon fixation pathways; Vitamin B6 metabolism; Nicotinate and nicotinamide metabolism; Nitrogen metabolism; Sulfur metabolism
